One subsystem of Gut microbiome atlas model msp_0567, a genome-scale metabolic model of Firmicutes bacterium CAG:475 (metagenomic species pangenome msp_0567): 13 reactions.
The model file names no subsystems; reactions are grouped by the subsystem or pathway that their identifiers have in BiGG, VMH, KEGG or MetaCyc, so a group may be only a fragment of its pathway.

reaction | equation | compartment | EC | gene rule | PMID
GTP 7,8-8,9-dihydrolase | H2O + GTP => Formamidopyrimidine nucleoside triphosphate | cytosol | 3.5.4.16 | - | -
Formamidopyrimidine nucleoside triphosphate 7,8-8,9-dihydrolase | H2O + Formamidopyrimidine nucleoside triphosphate <=> Formate + H+ + 2,5-Diaminopyrimidine nucleoside triphosphate | cytosol | 3.5.4.16 | - | -
GTP 7,8-8,9-dihydrolase | 2,5-Diaminopyrimidine nucleoside triphosphate <=> 2,5-Diamino-6-(5'-triphosphoryl-3',4'-trihydroxy-2'-oxopentyl)- amino-4-oxopyrimidine | cytosol | 3.5.4.16, 6.-.-.- | - | -
2-Amino-4-hydroxy-6-(erythro-1,2,3-trihydroxypropyl) | 2,5-Diamino-6-(5'-triphosphoryl-3',4'-trihydroxy-2'-oxopentyl)- amino-4-oxopyrimidine => H2O + 7,8-Dihydroneopterin 3'-triphosphate | cytosol | 3.5.4.16 | - | -
2-Amino-4-hydroxy-6-(erythro-1,2,3-trihydroxypropyl) | 3 H2O + 7,8-Dihydroneopterin 3'-triphosphate => 3 Phosphate + 3 H+ + Dihydroneopterin | cytosol | 3.1.3.1 | - | -
2-Amino-4-hydroxy-6-(D-erythro-1,2,3-trihydroxypropyl)-7,8- | Dihydroneopterin <=> Glycolaldehyde + 6-hydroxymethyl dihydropterin | cytosol | 4.1.2.25 | - | -
2-Amino-4-hydroxy-6-hydroxymethyl-7,8-dihydropteridine:4- | ABEE + 6-hydroxymethyl dihydropterin => H2O + Dihydropteroate | cytosol | 2.5.1.15 | - | -
7,8-dihydropteroate:L-glutamate ligase (ADP-forming) | ATP + L-Glutamate + Dihydropteroate => ADP + Phosphate + H+ + Dihydrofolate | cytosol | 6.3.2.12, 6.3.2.17 | - | -
ATP:2-amino-4-hydroxy-6-hydroxymethyl-7,8-dihydropteridine | ATP + 6-hydroxymethyl dihydropterin => AMP + 2-Amino-4-hydroxy-6-hydroxymethyl-7-8-dihydropteridinediphosphate | cytosol | 2.7.6.3 | - | -
2-Amino-4-hydroxy-6-hydroxymethyl-7,8-dihydropteridine- | ABEE + 2-Amino-4-hydroxy-6-hydroxymethyl-7-8-dihydropteridinediphosphate => PPi + Dihydropteroate | cytosol | 2.5.1.15 | - | -
Tetrahydrofolate:L-glutamate gamma-ligase (ADP-forming) | ATP + L-Glutamate + Tetrahydrofolate => ADP + Phosphate + H+ + THF-L-glutamate | cytosol | 6.3.2.17 | - | -
NADH:6,7-dihydropteridine oxidoreductase | NADH + H+ + Dihydrobiopterin => NAD + Tetrahydrobiopterin | cytosol | 1.5.1.34 | - | -
NADPH:6,7-dihydropteridine oxidoreductase | NADPH + H+ + Dihydrobiopterin => NADP + Tetrahydrobiopterin | cytosol | 1.5.1.34 | - | -

Subsystem: Folate biosynthesis